Pathway: Oxidative phosphorylation - Nocardioides sp. Arc9.136
KEGG pathway nocr00190
Organism: Nocardioides sp. Arc9.136 (Prokaryotes > Bacteria > Actinomycetota > Nocardioides)
The steps and any description are KEGG's general ones. This genome's genes are matched to them by orthology.
Only part of this genome's gene assignments is listed here.
Class: Metabolism > Energy metabolism

## Reactions
- Ubiquinone + NADH + H+ => Ubiquinol + NAD+. Ubiquinone + NADH + H+ + 4 H+ <=> Ubiquinol + NAD+ + 4 H+ (R11945, EC 7.1.1.2). Catalysed by NADH-quinone oxidoreductase subunit D: OSR43_03070; NADH-quinone oxidoreductase subunit E: nuoE (OSR43_03075); NADH-quinone oxidoreductase subunit F: nuoF (OSR43_03080); NADH-quinone oxidoreductase subunit H: nuoH (OSR43_03090); NADH-quinone oxidoreductase subunit I: nuoI (OSR43_03095); NADH-quinone oxidoreductase subunit K: nuoK (OSR43_03105); NADH-quinone oxidoreductase subunit L: nuoL (OSR43_03110); NADH-quinone oxidoreductase subunit N: nuoN (OSR43_03120).

## Other genes on the map
- OSR43_16085: cytochrome ubiquinol oxidase subunit I [K00425; EC 7.1.1.7]
- atpB (OSR43_14985): F-type H+-transporting ATPase subunit a [K02108]
- atpE (OSR43_14980): F-type H+-transporting ATPase subunit c [K02110]
- atpA (OSR43_14965): F-type H+/Na+-transporting ATPase subunit alpha [K02111; EC 7.1.2.2, 7.2.2.1]
- atpD (OSR43_14955): F-type H+/Na+-transporting ATPase subunit beta [K02112; EC 7.1.2.2, 7.2.2.1]
- OSR43_14950: F0F1 ATP synthase subunit epsilon [K02114]
- OSR43_09900: heme o synthase [K02257; EC 2.5.1.141]
- ctaD (OSR43_07735): cytochrome c oxidase subunit I [K02274; EC 7.1.1.9]
- coxB (OSR43_07730): cytochrome c oxidase subunit II [K02275; EC 7.1.1.9]
- OSR43_07760: Rieske 2Fe-2S domain-containing protein [K03890; EC 7.1.1.8]

## Modules complete in this genome
- NADH:quinone oxidoreductase, prokaryotes (M00144)
- Cytochrome bc1 complex respiratory unit (M00151)
- Cytochrome c oxidase, prokaryotes (M00155)
- F-type ATPase, prokaryotes and chloroplasts (M00157)
